2014_06_26_model (marichards/methanococcus): Streptomycin biosynthesis
Organism: an organism or community that the file does not name
4 reactions and 2 genes.
The model file names no subsystems; reactions are grouped by the subsystem or pathway that their identifiers have in BiGG, VMH, KEGG or MetaCyc, so a group may be only a fragment of its pathway.

- TTP + Glucose-1-phosphate → PPi + dTDPglucose in the cytosol. dTTP:alpha-D-glucose-1-phosphate thymidylyltransferase (EC 2.7.7.24), encoded by mmp1076.
- dTDPglucose → H2O + dTDP-4-oxo-6-deoxy-D-glucose in the cytosol. dTDPglucose 4,6-hydro-lyase (EC 4.2.1.46), encoded by mmp1090.
- dTDP-4-oxo-6-deoxy-D-glucose → dTDP-4-oxo-L-rhamnose in the cytosol. dTDP-4-dehydro-6-deoxy-D-glucose 3,5-epimerase (EC 5.1.3.13), no gene assigned.
- H + NADPH + dTDP-4-oxo-L-rhamnose → NADP + dTDP-rhamnose in the cytosol. dTDP-6-deoxy-L-mannose:NADP+ 4-oxidoreductase (EC 1.1.1.133), no gene assigned.

Genes: mmp1076, mmp1090